Starch and sucrose metabolism in Gemmiger sp. An120
Subsystem of 1965549.0 (lanl/friendlyNets), a genome-scale metabolic model of Gemmiger sp. An120. It holds 9 reactions and 17 genes.
The model file names no subsystems; reactions are grouped by the subsystem or pathway that their identifiers have in BiGG, VMH, KEGG or MetaCyc, so a group may be only a fragment of its pathway.

reaction | equation | compartment | EC | gene rule | PMID
rxn00695_c0: ATP:alpha-D-glucose-1-phosphate adenylyltransferase | ATP + Glucose-1-phosphate → ADPglucose + PPi | cytosol | 2.7.7.27 | WP_087169949.1 and WP_087169950.1 | -
rxn05746_c0: Maltodextrin glucosidase (maltotriose) | H2O + Amylotriose ⇌ D-Glucose + Maltose | cytosol | 2.4.1.8, 3.2.1.20 | WP_087170417.1 | -
rxn08127_c0: Amylomaltase (maltotetraose) | Maltose + Maltotetraose ⇌ D-Glucose + Maltopentaose | cytosol | 2.4.1.25, 2.4.1.8, 3.2.1.20 | WP_087172643.1 or WP_087170436.1 or WP_087171910.1 | -
rxn01132_c0: Maltose:phosphate 1-beta-D-glucosyltransferase | Phosphate + Maltose ⇌ beta-D-Glucose 1-phosphate + D-Glucose | cytosol | 2.4.1.8 | WP_087171604.1 or WP_087172644.1 | -
rxn08128_c0: Amylomaltase (maltopentaose) | Maltose + Maltopentaose ⇌ Maltohexaose + D-Glucose | cytosol | 2.4.1.25, 2.4.1.8, 3.2.1.20 | WP_087172643.1 or WP_087170436.1 or WP_087171910.1 | -
rxn08126_c0: Amylomaltase (maltotriose) | Maltose + Amylotriose ⇌ D-Glucose + Maltotetraose | cytosol | 2.4.1.25, 2.4.1.8, 3.2.1.20 | WP_087172643.1 or WP_087170436.1 or WP_087171910.1 | -
rxn00022_c0: maltose glucohydrolase | H2O + Maltose → 2 D-Glucose | cytosol | 3.2.1.20 | WP_087170417.1 | -
rxn00607_c0: Maltose-6'-phosphate 6-phosphoglucohydrolase | H2O + maltose-6-phosphate → D-glucose-6-phosphate + D-Glucose | cytosol | 3.2.1.122 | WP_242957588.1 | -
rxn00222_c0: cellobiose glucohydrolase | CELB + H2O → 2 D-Glucose | cytosol | 3.2.1.21, 3.2.1.74 | WP_087171252.1 or WP_087170398.1 or WP_087171859.1 or WP_158098511.1 or WP_087171253.1 or WP_158098573.1 or WP_087171254.1 or WP_087170095.1 | -

Genes: WP_087170417.1, WP_087172643.1, WP_087170436.1, WP_087171910.1, WP_087169949.1, WP_087169950.1, WP_087171604.1, WP_087172644.1, WP_242957588.1, WP_087171252.1, WP_087170398.1, WP_087171859.1, WP_158098511.1, WP_087171253.1, WP_158098573.1, WP_087171254.1, WP_087170095.1